One subsystem of AGORA2 Pseudomonas aeruginosa 213BR, a genome-scale metabolic model of Pseudomonas aeruginosa 213BR, version 2.01: 4 reactions and 7 genes.
Reactions are grouped by the subsystem they have in other AGORA2 strains.

1. GTP:alpha-D-glucose-1-phosphate guanylyltransferase
   D-Glucose 1-phosphate + GTP + H+ -> GDP-glucose + Diphosphate  (cytoplasm)
   Genes: IAK_RS0117470 or WP_003091155.1

2. CDP-3,6-dideoxy-D-glucose 2-epimerase
   CDP-3,6-dideoxy-D-glucose <-> CDP-3,6-dideoxy-D-mannose  (cytoplasm)
   Genes: WP_003113418.1

3. Glucose-1-Phosphate Thymidylyltransferase, EC 2.7.7.24
   dTTP + D-Glucose 1-phosphate + H+ -> dTDP-glucose(2-) + Diphosphate  (cytoplasm)
   Genes: WP_004352411.1 or IAK_RS0129315

4. DTDPglucose 4, 6-Dehydratase, EC 4.2.1.46
   dTDP-glucose(2-) -> dTDP-4-dehydro-6-deoxy-alpha-D-glucose(2-) + H2O  (cytoplasm)
   Genes: IAK_RS0129305 or WP_003096179.1

Subsystem: Nucleotide sugar metabolism